Pathway: Vitamin B6 metabolism - Leifsonia xyli subsp. cynodontis DSM 46306
KEGG pathway lxy00750
Organism: Leifsonia xyli subsp. cynodontis DSM 46306 (Prokaryotes > Bacteria > Actinomycetota > Leifsonia)
The steps and any description are KEGG's general ones. This genome's genes are matched to them by orthology.
Class: Metabolism > Metabolism of cofactors and vitamins

Reactions
  2-Oxo-3-hydroxy-4-phosphobutanoate <=> O-Phospho-4-hydroxy-L-threonine. O-Phospho-4-hydroxy-L-threonine + 2-Oxoglutarate <=> 2-Oxo-3-hydroxy-4-phosphobutanoate + L-Glutamate (R05085, EC 2.6.1.52). Catalysed by phosphoserine aminotransferase: O159_06880.
  D-Ribose 5-phosphate + D-Glyceraldehyde 3-phosphate + L-Glutamine => Pyridoxal phosphate. D-Ribose 5-phosphate + D-Glyceraldehyde 3-phosphate + L-Glutamine <=> Pyridoxal phosphate + L-Glutamate + 3 H2O + Orthophosphate (R10089, EC 4.3.3.6). Catalysed by pyridoxal 5'-phosphate synthase pdxS subunit: O159_11570; pyridoxal 5'-phosphate synthase pdxT subunit: O159_11580.
  O-Phospho-4-hydroxy-L-threonine => 4-Hydroxy-L-threonine. O-Phospho-4-hydroxy-L-threonine + H2O <=> 4-Hydroxy-L-threonine + Orthophosphate (R05086, EC 4.2.3.1). Catalysed by threonine synthase: O159_10170, O159_20360.
  Pyridoxal => Pyridoxal phosphate. ATP + Pyridoxal <=> ADP + Pyridoxal phosphate (R00174, EC 2.7.1.35). Catalysed by pyridoxine kinase: O159_11550.
  Pyridoxine => Pyridoxine phosphate. ATP + Pyridoxine <=> ADP + Pyridoxine phosphate (R01909, EC 2.7.1.35). Catalysed by pyridoxine kinase: O159_11550.
  Pyridoxamine => Pyridoxamine phosphate. ATP + Pyridoxamine <=> ADP + Pyridoxamine phosphate (R02493, EC 2.7.1.35). Catalysed by pyridoxine kinase: O159_11550.

Modules complete in this genome
  Pyridoxal phosphate biosynthesis, R5P + glyceraldehyde-3P + glutamine => pyridoxal-P (M00916)
